645464.3 (emmamglass/PATHGENN): Porphyrin and chlorophyll metabolism
Organism: Campylobacter jejuni subsp. jejuni M1
14 reactions and 17 genes.
The model file names no subsystems; reactions are grouped by the subsystem or pathway that their identifiers have in BiGG, VMH, KEGG or MetaCyc, so a group may be only a fragment of its pathway.
The model names genes by KEGG entries, such as psyt:DSAG12_03498. These are probably homologs, not this organism's own genes.

- Mg + Protoporphyrin + H2O + ATP <-> Mg-protoporphyrin IX + ADP + Phosphate + 3 H+ in the cytosol. Magnesium-protoporphyrin IX chelatase (EC 6.6.1.1), encoded by psyt:DSAG12_03498.
- Cobalt-precorrin 5B + S-Adenosyl-L-methionine <-> Cobalt-precorrin 6 + S-Adenosyl-homocysteine + H+ in the cytosol. S-Adenosyl-L-Methionine:Cobalt-Precorrin-5B (C1)-Methyltransferase (EC 2.1.1.195), encoded by fpr:FP2_02770 or pth:PTH_0951 or fpa:FPR_29210.
- Precorrin 4 + S-Adenosyl-L-methionine <-> Precorrin 5 + S-Adenosyl-homocysteine + H+ in the cytosol. S-adenosyl-L-methionine:precorrin-4 C11 methyltransferase (EC 2.1.1.133), encoded by tme:Tmel_0702.
- Cobalt-precorrin 4 + S-Adenosyl-L-methionine <-> Cobalt-precorrin 5 + S-Adenosyl-homocysteine in the cytosol. Precorrin-4 C11-Methyltransferase (EC 2.1.1.133), encoded by tme:Tmel_0702.
- 4 Fe2+ + O2 + 4 H+ <-> 4 fe3 + 2 H2O in the cytosol. Ferroxidase, Iron Ii:Oxygen Oxidoreductase (EC 1.16.3.1), encoded by saci:Sinac_7157 or msd:MYSTI_00116.
- L-Glutamate1-semialdehyde <-> 5-Aminolevulinate in the cytosol. (S)-4-Amino-5-oxopentanoate 4,5-aminomutase (EC 5.4.3.8), encoded by cju:C8J_0800.
- 2 5-Aminolevulinate -> Porphobilinogen + 2 H2O + H+ in the cytosol. 5-Aminolevulinate hydro-lyase(adding 5-aminolevulinate and (EC 4.2.1.24), encoded by cjm:CJM1_0968.
- H2O + 4 Porphobilinogen -> 4 NH3 + Hydroxymethylbilane in the cytosol. (4-[2-carboxyethyl]-3-[carboxymethyl]pyrrol-2-yl)methyltransferase (hydrolysing) (EC 2.5.1.61, 4.3.1.8), encoded by cju:C8J_0506.
- Hydroxymethylbilane <-> UroporphyrinogenIII + H2O in the cytosol. Hydroxymethylbilane hydro-lyase(cyclizing) (EC 4.2.1.75), encoded by cjm:CJM1_1057.
- 4 H+ + UroporphyrinogenIII -> 4 CO2 + CoproporphyrinogenIII in the cytosol. Uroporphyrinogen Iii Decarboxylase (EC 4.1.1.37), encoded by cju:C8J_1186.
- 2 S-Adenosyl-L-methionine + CoproporphyrinogenIII <-> ProtoporphyrinogenIX + 2 5'-Deoxyadenosine + 2 CO2 + 2 L-Methionine in the cytosol. Coproporphyrinogen-Iii:S-Adenosyl-L-Methionine Oxidoreductase(Decarboxylating) (EC 1.3.98.3, 1.3.99.22), encoded by ccoh:SAMEA4530647_0698 or ccf:YSQ_02505 or cjm:CJM1_0965.
- Co2+ + Sirohydrochlorin <-> Cobalt-precorrin 2 + 2 H+ in the cytosol. Anaerobic Cobalt Chelatase (EC 4.99.1.3), encoded by kal:KALB_1452.
- Protoporphyrin + Fe2+ <-> Heme + 2 H+ in the cytosol. FCLT (EC 4.99.1.1), encoded by cju:C8J_0467.
- UroporphyrinogenI + 4 H+ -> CoproporphyrinogenI + 4 CO2 in the cytosol. RXN-10642 (EC 4.1.1.37), encoded by cju:C8J_1186.

Genes: ccoh:SAMEA4530647_0698, ccf:YSQ_02505, cjm:CJM1_0965, cjm:CJM1_1057, cjm:CJM1_0968, psyt:DSAG12_03498, fpr:FP2_02770, pth:PTH_0951, fpa:FPR_29210, saci:Sinac_7157, msd:MYSTI_00116, cju:C8J_0800, cju:C8J_0506, kal:KALB_1452, cju:C8J_0467, tme:Tmel_0702, cju:C8J_1186